# De Novo Triacylglycerol Biosynthesis TG(10:0/18:0/20:0) (SMP0026644, PW027519)

Organism: Homo sapiens
Category: Metabolite Pathway / Metabolic

## Description
A triglyceride (TG, triacylglycerol, TAG, or triacylglyceride) is an ester derived from glycerol and three fatty acids. Triglycerides are the main constituents of body fat in humans and other animals, as well as vegetable fat. They are also present in the blood to enable the bidirectional transference of adipose fat and blood glucose from the liver, and are a major component of human skin oils. (Wikipedia) De novo biosynthesis of triglycerides is also known as the phosphatidic acid pathway, and it is mainly associated with the liver and adipose tissue. All membrane-localized enzymes are coloured dark green in the image. First, dihydroxyacetone phosphate (or glycerone phosphate) from glycolysis is used by the cytosolic enzyme glycerol-3-phosphate dehydrogenase [NAD(+)] to synthesize sn-glycerol 3-phosphate. Second, the mitochondrial outer membrane enzyme glycerol-3-phosphate acyltransferase esterifies an acyl-group to the sn-1 position of sn-glycerol 3-phosphate to form 1-acyl-sn-glycerol 3-phosphate (lysophosphatidic acid or LPA). The next three steps are localized to the endoplasmic reticulum membrane. The enzyme 1-acyl-sn-glycerol-3-phosphate acyltransferase converts LPA into phosphatidic acid (1,2-diacyl-sn-glycerol 3-phosphate) by esterifying an acyl-group to the sn-2 position of the glycerol backbone. Next, magnesium-dependent phosphatidate phosphatase catalyzes the conversion of phosphatidic acid into diacylglycerol. Last, the enzyme diacylglycerol O-acyltransferase synthesizes triacylglycerol from diacylglycerol and a fatty acyl-CoA.

## Proteins
Glycerol-3-phosphate acyltransferase 1, mitochondrial (GPAM, Q9HCL2); Glycerol-3-phosphate dehydrogenase [NAD(+)], cytoplasmic (GPD1, P21695); 1-acyl-sn-glycerol-3-phosphate acyltransferase alpha (AGPAT1, Q99943); Diacylglycerol O-acyltransferase 1 (DGAT1, O75907); Phosphatidate phosphatase LPIN1 (LPIN1, Q14693)

## Metabolites
Coenzyme A; DG(10:0/18:0/0:0); Decanoyl-CoA; Dihydroxyacetone phosphate; Eicosanoyl-CoA; Glycerol 3-phosphate; Hydrogen Ion; LPA(10:0/0:0); NAD; NADH; PA(10:0/18:0); Phosphate; Stearoyl-CoA; TG(10:0/18:0/20:0); Water

## Steps
1. NADH + Dihydroxyacetone phosphate + Hydrogen Ion => NAD + Glycerol 3-phosphate; catalyst: Glycerol-3-phosphate dehydrogenase [NAD(+)], cytoplasmic (GPD1)
2. Decanoyl-CoA + Glycerol 3-phosphate => Coenzyme A + LPA(10:0/0:0); catalyst: Glycerol-3-phosphate acyltransferase 1, mitochondrial (GPAM)
3. Stearoyl-CoA + LPA(10:0/0:0) => Coenzyme A + PA(10:0/18:0); catalyst: 1-acyl-sn-glycerol-3-phosphate acyltransferase alpha (AGPAT1)
4. Water + PA(10:0/18:0) => DG(10:0/18:0/0:0) + Phosphate; catalyst: Phosphatidate phosphatase LPIN1 (LPIN1)
5. Eicosanoyl-CoA + DG(10:0/18:0/0:0) => Coenzyme A + TG(10:0/18:0/20:0); catalyst: Diacylglycerol O-acyltransferase 1 (DGAT1)

## Linked pathways
Glycolysis via Dihydroxyacetone phosphate

## References
PMID 18238778, PMID 21873652, PMID 16214399, PMID 8944226, PMID 24549054, PMID 7772607, PMID 14702039, PMID 17974005